vl2_transposed_filled_constrained (YahyaFarooqi/AntiGEM): Threonine and Lysine Metabolism
Organism: Bacillus subtilis subsp. subtilis str. 168
9 reactions and 11 genes.
The model file names no subsystems; reactions are grouped by the subsystem or pathway that their identifiers have in BiGG, VMH, KEGG or MetaCyc, so a group may be only a fragment of its pathway.

reaction | equation | compartment | EC | gene rule | PMID
ASPK: Aspartate kinase | L-Aspartate + ATP <-> 4-Phospho-L-aspartate + ADP | cytosol | 2.7.2.4 | dapG [BSU16760] or lysCA [BSU28470] or thrD [BSU03790] | -
ASAD: Aspartate-semialdehyde dehydrogenase | L-Aspartate 4-semialdehyde + NADP+ + Phosphate <-> 4-Phospho-L-aspartate + H+ + NADPH | cytosol | 1.2.1.11 | asd [BSU16750] | -
DAPE: Diaminopimelate epimerase | LL-2,6-Diaminoheptanedioate <-> Meso-2,6-Diaminoheptanedioate | cytosol | 5.1.1.7 | dapF [BSU32170] | -
DAPDC: Diaminopimelate decarboxylase | Meso-2,6-Diaminoheptanedioate + H+ -> CO2 + L-Lysine | cytosol | 4.1.1.20 | lysA [BSU23380] | -
HSDy: Homoserine dehydrogenase (NADPH) | L-Homoserine + NADP+ <-> L-Aspartate 4-semialdehyde + H+ + NADPH | cytosol | 1.1.1.3 | hom [BSU32260] | -
DHDPS: Dihydrodipicolinate synthase | L-Aspartate 4-semialdehyde + Pyruvate -> 2,3-Dihydrodipicolinate + 2 H2O + H+ | cytosol | - | dapA [BSU16770] | -
DHDPRy: Dihydrodipicolinate reductase (NADPH) | 2,3-Dihydrodipicolinate + H+ + NADPH -> NADP+ + 2,3,4,5-Tetrahydrodipicolinate | cytosol | 1.3.1.26 | dapB [BSU22490] | -
HSK: Homoserine kinase | ATP + L-Homoserine -> ADP + H+ + O-Phospho-L-homoserine | cytosol | 2.7.1.39 | thrB [BSU32240] | -
THRS: Threonine synthase | H2O + O-Phospho-L-homoserine -> Phosphate + L-Threonine | cytosol | 4.2.3.1 | thrC [BSU32250] | -